Path2Models BMID000000140348: Reactions with no subsystem (part 2 of 3)
Organism: Rickettsia bellii (strain OSU 85-389)
430 reactions and 248 genes.

- 5 H(+) + 2 H2O + 2 L-glutamine residue <-> 5 H(+) + 2 an ubiquinol + dioxygen in the intracellular. MNXR62587_i (EC 1.10.3.10, 1.10.3.11), encoded by MetaCyc_GH75_561_MONOMER or MetaCyc_GH75_1230_MONOMER.
- 2 H(+) + 2 superoxide <-> hydrogen peroxide + dioxygen in the intracellular. superoxide:superoxide oxidoreductase (EC 1.15.1.1), encoded by MetaCyc_GH75_244_MONOMER.
- H2O + dioxygen + pseudooxynicotine <-> 4-oxo-4-(pyridin-3-yl)butanal + hydrogen peroxide + methylammonium in the intracellular. pesudooxynicotine oxidase (EC 1.4.3.24), no gene assigned.
- 2 H(+) + NADPH + 4-oxo-4-(pyridin-3-yl)butanoate <-> 4-oxo-4-(pyridin-3-yl)butanal + H2O + NADP(+) in the intracellular. 3-succinoylsemialdehyde-pyridine dehydrogenase (EC 1.2.1.83), no gene assigned.
- H(+) + NADPH + succinyl-CoA <-> CoA + 4-oxobutanoate + NADP(+) in the intracellular. MNXR63636_i (EC 1.2.1.76), encoded by MetaCyc_GH75_1156_MONOMER.
- H(+) + (S)-2-hydroxy-2-ethyl-3-oxobutanoate + NADPH <-> (2R,3R)-2,3-dihydroxy-3-methylpentanoate + NADP(+) in the intracellular. MNXR3146_i (EC 1.1.1.86), no gene assigned.
- (S)-2,3,4,5-tetrahydrodipicolinate(2-) + NADP(+) + H2O <-> (4S)-4-hydroxy-2,3,4,5-tetrahydro-(2S)-dipicolinate + NADPH + H(+) in the intracellular. RXN-14014, encoded by MetaCyc_GH75_305_MONOMER.
- H(+) + oxalatosuccinate(3-) + NADPH <-> D-threo-isocitrate(3-) + NADP(+) in the intracellular. MNXR5632_i (EC 1.1.1.-, 1.1.1.42), no gene assigned.
- H2O + cis-aconitate(3-) <-> D-threo-isocitrate(3-) in the intracellular. MNXR444_i (EC 4.2.1.3), encoded by MetaCyc_GH75_1407_MONOMER.
- citrate <-> D-threo-isocitrate(3-) in the intracellular. RXN-14047, encoded by MetaCyc_GH75_1407_MONOMER.
- D-threo-isocitrate(3-) + NADP(+) <-> CO(2) + 2-oxoglutarate + NADPH in the intracellular. MNXR3069_i (EC 1.1.1.42), encoded by MetaCyc_GH75_1206_MONOMER.
- 2 H(+) + a [2-oxoglutarate dehydrogenase E2 protein] N6-lipoyl-L-lysine + 2-oxoglutarate <-> a [2-oxoglutarate dehydrogenase E2 protein] N6-S-succinyldihydrolipoyl-L-lysine + CO(2) in the intracellular. MNXR19607_i (EC 1.2.4.2), encoded by MetaCyc_GH75_345_MONOMER.
- H(+) + a [2-oxoglutarate dehydrogenase E2 protein] N6-dihydrolipoyl-L-lysine + succinyl-CoA <-> CoA + a [2-oxoglutarate dehydrogenase E2 protein] N6-S-succinyldihydrolipoyl-L-lysine in the intracellular. MNXR63852_i (EC 2.3.1.61), encoded by MetaCyc_GH75_346_MONOMER.
- H(+) + 2-carboxyl-cerotoyl-CoA <-> hexacosanoyl-CoA + CO(2) in the intracellular. MNXR64061_i (EC 6.4.1.3), encoded by MetaCyc_GH75_1005_MONOMER.
- H(+) + glycine + succinyl-CoA <-> CoA + CO(2) + 5-aminolevulinate in the intracellular. MNXR61836_i (EC 2.3.1.37), encoded by MetaCyc_GH75_828_MONOMER.
- glycine + a [glycine-cleavage complex H protein] N6-lipoyl-L-lysine <-> a [glycine-cleavage complex H protein] N6-aminomethyldihydrolipoyl-L-lysine + CO(2) in the intracellular. MNXR20389_i (EC 1.4.4.2), no gene assigned.
- H(+) + a palmitoyl-[acp] + malonyl-CoA <-> a 3-oxo-stearoyl-[acp] + CoA + CO(2) in the intracellular. MNXR63788_i (EC 2.3.1.41), encoded by MetaCyc_GH75_1376_MONOMER or MetaCyc_GH75_1390_MONOMER.
- a palmitoyl-[acp] + a malonyl-[acp] <-> a 3-oxo-stearoyl-[acp] + CO(2) + holo-[acyl-carrier protein] in the intracellular. RXN3O-1803, no gene assigned.
- H(+) + a 3-oxo-stearoyl-[acp] + NADPH <-> a (R)-3-hydroxystearoyl-[acp] + NADP(+) in the intracellular. MNXR23932_i (EC 1.1.1.100), no gene assigned.
- a trans-octadec-2-enoyl-[acp] + H2O <-> a (R)-3-hydroxystearoyl-[acp] in the intracellular. MNXR23933_i (EC 4.2.1.59), no gene assigned.
- H(+) + an enoylpimelyl-[acp] methyl ester + NADPH <-> a pimelyl-[acp] methyl ester + NADP(+) in the intracellular. MNXR21512_i (EC 1.3.1.10), encoded by MetaCyc_GH75_191_MONOMER.
- H(+) + a trans-Δ3-cis-Δ7-tetradecenoyl-[acp] + NADPH <-> a cis-Δ7-tetradecenoyl-[acp] + NADP(+) in the intracellular. MNXR20967_i (EC 1.3.1.10), encoded by MetaCyc_GH75_191_MONOMER.
- a 3-oxo-cis-Δ9-hexadecenoyl-[acp] + CO(2) + holo-[acyl-carrier protein] <-> a cis-Δ7-tetradecenoyl-[acp] + a malonyl-[acp] in the intracellular. MNXR37316_i (EC 2.3.1.41), no gene assigned.
- a cis-delta15-C34:1-[acp] + a malonyl-[acp] <-> a cis-delta17-3-oxo-C36:1-[acp] + CO(2) + holo-[acyl-carrier protein] in the intracellular. MNXR64084_i (EC 2.3.1.41), encoded by MetaCyc_GH75_1376_MONOMER or MetaCyc_GH75_1390_MONOMER.
- H(+) + a cis-delta17-3-oxo-C36:1-[acp] + NADPH <-> a cis-delta17-3-hydroxyC36:1-[acp] + NADP(+) in the intracellular. MNXR64086_i (EC 1.1.1.100), no gene assigned.
- H(+) + a trans-2-enoyl-[acyl-carrier protein] + NADPH <-> NADP(+) + acyl-[acyl-carrier protein] in the intracellular. Acyl-[acyl-carrier protein]:NADP+ oxidoreductase (EC 1.3.1.10, 1.3.1.39), encoded by MetaCyc_GH75_191_MONOMER.
- CO(2) + a 3-oxoacyl-[acp] + holo-[acyl-carrier protein] <-> a malonyl-[acp] + acyl-[acyl-carrier protein] in the intracellular. MNXR61508_i (EC 2.3.1.41), encoded by MetaCyc_GH75_1376_MONOMER or MetaCyc_GH75_1390_MONOMER.
- a 3-oxo-cis-Δ7-tetradecenoyl-[acp] + CO(2) + holo-[acyl-carrier protein] <-> a cis-Δ5-dodecenoyl-[acp] + a malonyl-[acp] in the intracellular. MNXR37315_i (EC 2.3.1.41), encoded by MetaCyc_GH75_1376_MONOMER or MetaCyc_GH75_1390_MONOMER.
- H(+) + a trans-Δ3-cis-Δ5-dodecenoyl-[acp] + NADPH <-> a cis-Δ5-dodecenoyl-[acp] + NADP(+) in the intracellular. MNXR24132_i (EC 1.3.1.10), encoded by MetaCyc_GH75_191_MONOMER.
- a stearoyl-[acp] + NADP(+) <-> a trans-octadec-2-enoyl-[acp] + NADPH + H(+) in the intracellular. RXN3O-5293, no gene assigned.
- H(+) + NADH(2-) + a trans-octadec-2-enoyl-[acp] <-> a stearoyl-[acp] + NAD(+) in the intracellular. MNXR23934_i (EC 1.3.1.9), no gene assigned.
- H(+) + NADPH + a stearoyl-[acp] <-> octadecanal + NADP(+) + holo-[acyl-carrier protein] in the intracellular. MNXR62451_i (EC 1.2.1.80), no gene assigned.
- a cis-delta17-C36:1-[acp] + a malonyl-[acp] <-> a cis-delta19-3-oxo-C38:1-[acp] + CO(2) + holo-[acyl-carrier protein] in the intracellular. MNXR64009_i (EC 2.3.1.41), encoded by MetaCyc_GH75_1376_MONOMER or MetaCyc_GH75_1390_MONOMER.
- H(+) + a cis-delta19-3-oxo-C38:1-[acp] + NADPH <-> a cis-delta19-3-hydroxyC38:1-[acp] + NADP(+) in the intracellular. MNXR64012_i (EC 1.1.1.100), no gene assigned.
- H(+) + a trans-2-enoyl-[acyl-carrier protein] + NADPH <-> NADP(+) + a 2,3,4-saturated fatty acyl-[acp] in the intracellular. MNXR20331_i (EC 1.3.1.10), no gene assigned.
- CO(2) + a 3-oxoacyl-[acp] + holo-[acyl-carrier protein] <-> a 2,3,4-saturated fatty acyl-[acp] + a malonyl-[acp] in the intracellular. MNXR36837_i (EC 2.3.1.41), encoded by MetaCyc_GH75_1376_MONOMER or MetaCyc_GH75_1390_MONOMER.
- H(+) + NADH(2-) + a trans-2-enoyl-[acyl-carrier protein] <-> a 2,3,4-saturated fatty acyl-[acp] + NAD(+) in the intracellular. MNXR20330_i (EC 1.3.1.9), no gene assigned.
- ATP + fatty acid anion + holo-[acyl-carrier protein] <-> diphosphate(3-) + AMP + a 2,3,4-saturated fatty acyl-[acp] in the intracellular. MNXR63930_i (EC 6.2.1.20), encoded by MetaCyc_GH75_1010_MONOMER.
- a 1,2-diacylglycerol-3-phosphate + holo-[acyl-carrier protein] <-> 1-acyl-sn-glycerol 3-phosphate + a 2,3,4-saturated fatty acyl-[acp] in the intracellular. MNXR63931_i (EC 2.3.1.51), no gene assigned.
- a 1,2-diacylglycerol-3-phosphate + holo-[acyl-carrier protein] <-> 1-acyl-sn-glycerol 3-phosphate + acyl-[acyl-carrier protein] in the intracellular. acyl-ACP:1-acyl-sn-glycerol-3-phosphate 2-O-acyltransferase (EC 2.3.1.51), encoded by MetaCyc_GH75_954_MONOMER.
- sn-glycerol 3-phosphate(2-) + acyl-[acyl-carrier protein] <-> 1-acyl-sn-glycerol 3-phosphate + holo-[acyl-carrier protein] in the intracellular. acyl-ACP:sn-glycerol-3-phosphate 1-O-acyltransferase (EC 2.3.1.15), no gene assigned.
- a cis-delta11-3-oxo-C30:1-[acp] + CO(2) + holo-[acyl-carrier protein] <-> a cis-delta9-C28:1-[acp] + a malonyl-[acp] in the intracellular. MNXR64020_i (EC 2.3.1.41), encoded by MetaCyc_GH75_1376_MONOMER or MetaCyc_GH75_1390_MONOMER.
- a cis-delta5-C24:1-[acp] + a malonyl-[acp] <-> a cis-delta7-3-oxo-C26:1-[acp] + CO(2) + holo-[acyl-carrier protein] in the intracellular. MNXR64045_i (EC 2.3.1.41), encoded by MetaCyc_GH75_1376_MONOMER or MetaCyc_GH75_1390_MONOMER.
- H(+) + a cis-delta7-3-oxo-C26:1-[acp] + NADPH <-> a cis-delta7-3-hydroxyC26:1-[acp] + NADP(+) in the intracellular. MNXR64052_i (EC 1.1.1.100), no gene assigned.
- H(+) + a trans-Δ3-cis-Δ9-hexadecenoyl-[acp] + NADPH <-> NADP(+) + a palmitoleoyl-[acp] in the intracellular. MNXR20971_i (EC 1.3.1.10), encoded by MetaCyc_GH75_191_MONOMER.
- H2O + a palmitoleoyl-[acp] <-> H(+) + holo-[acyl-carrier protein] + palmitoleate in the intracellular. MNXR37888_i (EC 3.1.2.14), no gene assigned.
- CO(2) + a 3-oxo-palmitoyl-[acp] + holo-[acyl-carrier protein] <-> a myristoyl-[acp] + a malonyl-[acp] in the intracellular. MNXR37885_i (EC 2.3.1.41), encoded by MetaCyc_GH75_1376_MONOMER or MetaCyc_GH75_1390_MONOMER.
- H(+) + NADPH + a trans tetradec-2-enoyl-[acp] <-> NADP(+) + a myristoyl-[acp] in the intracellular. MNXR23880_i (EC 1.3.1.39), no gene assigned.
- H(+) + NADH(2-) + a trans tetradec-2-enoyl-[acp] <-> a myristoyl-[acp] + NAD(+) in the intracellular. MNXR23953_i (EC 1.3.1.9), no gene assigned.
- H(+) + a myristoyl-[acp] + malonyl-CoA <-> CoA + CO(2) + a 3-oxo-palmitoyl-[acp] in the intracellular. MNXR63797_i (EC 2.3.1.41), encoded by MetaCyc_GH75_1376_MONOMER or MetaCyc_GH75_1390_MONOMER.
- H(+) + NADPH + a 3-oxo-palmitoyl-[acp] <-> an (R)-3-hydroxypalmitoyl-[acp] + NADP(+) in the intracellular. MNXR23882_i (EC 1.1.1.100), no gene assigned.
- H2O + a trans hexadecenoyl-[acp] <-> an (R)-3-hydroxypalmitoyl-[acp] in the intracellular. MNXR20008_i (EC 4.2.1.59), no gene assigned.
- H(+) + NADPH + a trans hexadecenoyl-[acp] <-> a palmitoyl-[acp] + NADP(+) in the intracellular. MNXR23883_i (EC 1.3.1.39), no gene assigned.
- H(+) + NADH(2-) + a trans hexadecenoyl-[acp] <-> a palmitoyl-[acp] + NAD(+) in the intracellular. MNXR23954_i (EC 1.3.1.9), no gene assigned.
- diphosphate(3-) + AMP + a palmitoyl-[acp] <-> palmitate + ATP + holo-[acyl-carrier protein] in the intracellular. MNXR62885_i (EC 6.2.1.20), no gene assigned.
- a cis-delta11-C30:1-[acp] + a malonyl-[acp] <-> a cis-delta13-3-oxo-C32:1-[acp] + CO(2) + holo-[acyl-carrier protein] in the intracellular. MNXR64034_i (EC 2.3.1.41), encoded by MetaCyc_GH75_1376_MONOMER or MetaCyc_GH75_1390_MONOMER.
- H(+) + a cis-delta13-3-oxo-C32:1-[acp] + NADPH <-> a cis-delta13-3-hydroxyC32:1-[acp] + NADP(+) in the intracellular. MNXR64039_i (EC 1.1.1.100), no gene assigned.
- H(+) + NADPH + a trans dodec-2-enoyl-[acp] <-> NADP(+) + a dodecanoyl-[acp] in the intracellular. MNXR23876_i (EC 1.3.1.39), no gene assigned.
- H(+) + NADH(2-) + a trans dodec-2-enoyl-[acp] <-> a dodecanoyl-[acp] + NAD(+) in the intracellular. MNXR23952_i (EC 1.3.1.9), no gene assigned.
- CO(2) + a 3-oxo-myristoyl-[acp] + holo-[acyl-carrier protein] <-> a dodecanoyl-[acp] + a malonyl-[acp] in the intracellular. MNXR37884_i (EC 2.3.1.41), no gene assigned.
- a cis-delta13-C32:1-[acp] + a malonyl-[acp] <-> a cis-delta15-3-oxo-C34:1-[acp] + CO(2) + holo-[acyl-carrier protein] in the intracellular. MNXR64047_i (EC 2.3.1.41), encoded by MetaCyc_GH75_1376_MONOMER or MetaCyc_GH75_1390_MONOMER.
- H(+) + a cis-delta15-3-oxo-C34:1-[acp] + NADPH <-> a cis-delta15-3-hydroxyC34:1-[acp] + NADP(+) in the intracellular. MNXR64051_i (EC 1.1.1.100), no gene assigned.
- H(+) + NADPH + a trans-Δ2-decenoyl-[acp] <-> NADP(+) + a decanoyl-[acp] in the intracellular. MNXR23872_i (EC 1.3.1.39), no gene assigned.
- H(+) + NADH(2-) + a trans-Δ2-decenoyl-[acp] <-> a decanoyl-[acp] + NAD(+) in the intracellular. MNXR23951_i (EC 1.3.1.9), no gene assigned.
- CO(2) + a 3-oxo-dodecanoyl-[acp] + holo-[acyl-carrier protein] <-> a decanoyl-[acp] + a malonyl-[acp] in the intracellular. MNXR37883_i (EC 2.3.1.41), no gene assigned.
- H(+) + a decanoyl-[acp] + malonyl-CoA <-> CoA + CO(2) + a 3-oxo-dodecanoyl-[acp] in the intracellular. MNXR63795_i (EC 2.3.1.41), encoded by MetaCyc_GH75_1376_MONOMER or MetaCyc_GH75_1390_MONOMER.
- H(+) + NADPH + a 3-oxo-dodecanoyl-[acp] <-> a (R)-3-hydroxydodecanoyl-[acp] + NADP(+) in the intracellular. MNXR23874_i (EC 1.1.1.100), no gene assigned.
- H2O + a trans dodec-2-enoyl-[acp] <-> a (R)-3-hydroxydodecanoyl-[acp] in the intracellular. MNXR23875_i (EC 4.2.1.59), no gene assigned.
- H(+) + NADPH + a trans oct-2-enoyl-[acp] <-> NADP(+) + an octanoyl-[acp] in the intracellular. MNXR23869_i (EC 1.3.1.39), no gene assigned.
- H(+) + NADH(2-) + a trans oct-2-enoyl-[acp] <-> an octanoyl-[acp] + NAD(+) in the intracellular. MNXR23950_i (EC 1.3.1.9), no gene assigned.
- H(+) + an octanoyl-[acp] + malonyl-CoA <-> CoA + CO(2) + a 3-oxo-decanoyl-[acp] in the intracellular. MNXR63794_i (EC 2.3.1.41), encoded by MetaCyc_GH75_1376_MONOMER or MetaCyc_GH75_1390_MONOMER.
- CO(2) + a 3-oxo-decanoyl-[acp] + holo-[acyl-carrier protein] <-> an octanoyl-[acp] + a malonyl-[acp] in the intracellular. MNXR37882_i (EC 2.3.1.41), no gene assigned.
- ATP + octanoate + holo-[acyl-carrier protein] <-> diphosphate(3-) + AMP + an octanoyl-[acp] in the intracellular. MNXR37668_i (EC 6.2.1.20), encoded by MetaCyc_GH75_1010_MONOMER.
- a biotinylated [BCCP monomer] + diphosphate(3-) + AMP <-> a [biotin-carboxyl-carrier protein monomer] + ATP + biotin in the intracellular. MNXR20176_i (EC 6.3.4.15), encoded by MetaCyc_GH75_946_MONOMER or MetaCyc_GH75_1030_MONOMER.
- diphosphate(3-) + AMP + [propionyl-CoA:carbon-dioxide ligase (ADP-forming)] <-> apo-[propionyl-CoA:carbon-dioxide ligase (ADP-forming)] + ATP + biotin in the intracellular. Biotin:apo-[propionyl-CoA:carbon-dioxide ligase (ADP-forming)] (EC 6.3.4.10), encoded by MetaCyc_GH75_1030_MONOMER.
- diphosphate(3-) + AMP + [methylmalonyl-CoA:pyruvate carboxytransferase] <-> a apo-[methylmalonyl-CoA:pyruvate carboxytransferase] + ATP + biotin in the intracellular. MNXR20058_i (EC 6.3.4.9), encoded by MetaCyc_GH75_1030_MONOMER.
- ATP + myristate + holo-[acyl-carrier protein] <-> diphosphate(3-) + AMP + a myristoyl-[acp] in the intracellular. MNXR62884_i (EC 6.2.1.20), encoded by MetaCyc_GH75_1010_MONOMER.
- holo-[acyl-carrier protein] + Kdo2-lipid A(6-) <-> (KDO)2-(lauroyl)-lipid IVA + a myristoyl-[acp] in the intracellular. MNXR37201_i (EC 2.3.1.-), no gene assigned.
- ATP + laurate + holo-[acyl-carrier protein] <-> diphosphate(3-) + AMP + a dodecanoyl-[acp] in the intracellular. MNXR54932_i (EC 6.2.1.20), encoded by MetaCyc_GH75_1010_MONOMER.
- H(+) + a dodecanoyl-[acp] + malonyl-CoA <-> CoA + CO(2) + a 3-oxo-myristoyl-[acp] in the intracellular. MNXR63796_i (EC 2.3.1.41), encoded by MetaCyc_GH75_1376_MONOMER or MetaCyc_GH75_1390_MONOMER.
- H(+) + NADPH + a 3-oxo-myristoyl-[acp] <-> NADP(+) + an (3R)-3-hydroxymyristoyl-[acp] in the intracellular. MNXR23878_i (EC 1.1.1.100), no gene assigned.
- H2O + a trans tetradec-2-enoyl-[acp] <-> an (3R)-3-hydroxymyristoyl-[acp] in the intracellular. MNXR23879_i (EC 4.2.1.59), encoded by MetaCyc_GH75_251_MONOMER.
- H(+) + UDP-2,3-bis(3-hydroxytetradecanoyl)-D-glucosamine(2-) + holo-[acyl-carrier protein] <-> UDP-3-O-[(3R)-3-hydroxytetradecanoyl]-D-glucosamine(1-) + an (3R)-3-hydroxymyristoyl-[acp] in the intracellular. MNXR38093_i (EC 2.3.1.191), encoded by MetaCyc_GH75_250_MONOMER.
- H(+) + NADPH + a trans hex-2-enoyl-[acp] <-> NADP(+) + a hexanoyl-[acp] in the intracellular. MNXR23866_i (EC 1.3.1.39), no gene assigned.
- H(+) + NADH(2-) + a trans hex-2-enoyl-[acp] <-> a hexanoyl-[acp] + NAD(+) in the intracellular. MNXR23949_i (EC 1.3.1.9), no gene assigned.
- H(+) + a hexanoyl-[acp] + malonyl-CoA <-> CoA + CO(2) + a 3-oxo-octanoyl-[acp] in the intracellular. MNXR63793_i (EC 2.3.1.41), encoded by MetaCyc_GH75_1376_MONOMER or MetaCyc_GH75_1390_MONOMER.
- CO(2) + a 3-oxo-octanoyl-[acp] + holo-[acyl-carrier protein] <-> a malonyl-[acp] + a hexanoyl-[acp] in the intracellular. MNXR37881_i (EC 2.3.1.41), no gene assigned.
- a cis-docos-3-enoyl-[acp] + a malonyl-[acp] <-> a cis-delta5-3-oxo-C24:1-[acp] + CO(2) + holo-[acyl-carrier protein] in the intracellular. MNXR64038_i (EC 2.3.1.41), encoded by MetaCyc_GH75_1376_MONOMER or MetaCyc_GH75_1390_MONOMER.
- H(+) + a cis-delta5-3-oxo-C24:1-[acp] + NADPH <-> a cis-delta5-3-hydroxyC24:1-[acp] + NADP(+) in the intracellular. MNXR64080_i (EC 1.1.1.100), no gene assigned.
- H(+) + NADPH + a crotonyl-[acp] <-> NADP(+) + a butyryl-[acp] in the intracellular. MNXR23862_i (EC 1.3.1.39), no gene assigned.
- H(+) + NADH(2-) + a crotonyl-[acp] <-> a butyryl-[acp] + NAD(+) in the intracellular. MNXR23948_i (EC 1.3.1.9), no gene assigned.
- H(+) + a butyryl-[acp] + malonyl-CoA <-> CoA + CO(2) + a 3-oxo-hexanoyl-[acp] in the intracellular. MNXR63792_i (EC 2.3.1.41), encoded by MetaCyc_GH75_1376_MONOMER or MetaCyc_GH75_1390_MONOMER.
- CO(2) + a 3-oxo-hexanoyl-[acp] + holo-[acyl-carrier protein] <-> a butyryl-[acp] + a malonyl-[acp] in the intracellular. MNXR37880_i (EC 2.3.1.41), no gene assigned.
- CoA + CO(2) + a 3-oxo-behenoyl-[acp] <-> icosanoyl-CoA(4-) + a malonyl-[acp] in the intracellular. MNXR24531_i (EC 2.3.1.41), encoded by MetaCyc_GH75_1376_MONOMER or MetaCyc_GH75_1390_MONOMER.
- CO(2) + an acetoacetyl-[acp] + holo-[acyl-carrier protein] <-> acetyl-[acyl-carrier protein] + a malonyl-[acp] in the intracellular. MNXR47463_i (EC 2.3.1.41), no gene assigned.
- a cis-delta19-C38:1-[acp] + a malonyl-[acp] <-> a cis-delta21-3-oxo-C40:1-[acp] + CO(2) + holo-[acyl-carrier protein] in the intracellular. MNXR64018_i (EC 2.3.1.41), no gene assigned.
- H(+) + a cis-delta21-3-oxo-C40:1-[acp] + NADPH <-> a cis-delta21-3-hydroxyC40:1-[acp] + NADP(+) in the intracellular. MNXR64043_i (EC 1.1.1.100), no gene assigned.
- H(+) + a 3-oxo-glutaryl-[acp] methyl ester + NADPH <-> a 3R-hydroxyglutaryl-[acp] methyl ester + NADP(+) in the intracellular. MNXR21506_i (EC 1.1.1.100), encoded by MetaCyc_GH75_1388_MONOMER.
- H(+) + NADPH + a 3-oxoacyl-[acp] <-> NADP(+) + a (3R)-3-hydroxyacyl-[acyl-carrier protein] in the intracellular. MNXR19616_i (EC 1.1.1.100), encoded by MetaCyc_GH75_1388_MONOMER.
- H2O + a trans-2-enoyl-[acyl-carrier protein] <-> a (3R)-3-hydroxyacyl-[acyl-carrier protein] in the intracellular. MNXR19611_i (EC 4.2.1.59), no gene assigned.
- H(+) + a 3-oxo-petroslinoyl-[acp] + NADPH <-> a (R)-3-hydroxypetroselinoyl-[acp] + NADP(+) in the intracellular. MNXR23888_i (EC 1.1.1.100), no gene assigned.
- H(+) + a cis,cis-delta19,37-3-oxo-C56:2-[acp] + NADPH <-> a cis,cis-delta19,37-3-hydroxy-C56:2-[acp] + NADP(+) in the intracellular. MNXR64059_i (EC 1.1.1.100), encoded by MetaCyc_GH75_1388_MONOMER.
- H(+) + a cis,cis-delta15,27-3-oxo-C46:2-[acp] + NADPH <-> a cis,cis-delta15,27-3-hydroxyC46:2-[acp] + NADP(+) in the intracellular. MNXR64065_i (EC 1.1.1.100), encoded by MetaCyc_GH75_1388_MONOMER.
- H(+) + a cis,cis-delta9,27-3-oxo-C46:2-[acp] + NADPH <-> a cis,cis-delta9,27-3-hydroxyC46:2-[acp] + NADP(+) in the intracellular. MNXR64073_i (EC 1.1.1.100), encoded by MetaCyc_GH75_1388_MONOMER.
- H(+) + a 3-oxo-cis-Δ5-dodecenoyl-[acp] + NADPH <-> a 3R-hydroxy cis Δ5-dodecenoyl-[acp] + NADP(+) in the intracellular. MNXR24130_i (EC 1.1.1.100), encoded by MetaCyc_GH75_1388_MONOMER.
- a trans-Δ3-cis-Δ5-dodecenoyl-[acp] + H2O <-> a 3R-hydroxy cis Δ5-dodecenoyl-[acp] in the intracellular. MNXR24131_i (EC 4.2.1.59), no gene assigned.
- H(+) + a cis,cis-delta13,31-3-oxo-C50:2-[acp] + NADPH <-> a cis,cis-delta13,31-3-hydroxy C50:2-[acp] + NADP(+) in the intracellular. MNXR64011_i (EC 1.1.1.100), encoded by MetaCyc_GH75_1388_MONOMER.
- NADPH + a 3-oxo-behenoyl-[acp] <-> NADP(+) + a (R)-3-hydroxybehenoyl-[acp] in the intracellular. MNXR24442_i (EC 1.1.1.100), encoded by MetaCyc_GH75_1388_MONOMER.
- H(+) + NADPH + a 3-oxo-octanoyl-[acp] <-> a (R)-3-hydroxyoctanoyl-[acp] + NADP(+) in the intracellular. MNXR23868_i (EC 1.1.1.100), no gene assigned.
- H2O + a trans oct-2-enoyl-[acp] <-> a (R)-3-hydroxyoctanoyl-[acp] in the intracellular. MNXR20007_i (EC 4.2.1.59), no gene assigned.
- H(+) + a cis,cis-delta9,21-3-oxo-C40:2-[acp] + NADPH <-> a cis,cis-delta9,21-3-hydroxyC40:2-[acp] + NADP(+) in the intracellular. MNXR64037_i (EC 1.1.1.100), encoded by MetaCyc_GH75_1388_MONOMER.
- H(+) + NADPH + a 3-oxo-decanoyl-[acp] <-> NADP(+) + an (R)-3-hydroxydecanoyl-[acp] in the intracellular. MNXR23871_i (EC 1.1.1.100), no gene assigned.
- H2O + a trans-Δ2-decenoyl-[acp] <-> an (R)-3-hydroxydecanoyl-[acp] in the intracellular. MNXR20342_i (EC 4.2.1.59), no gene assigned.
- H(+) + a cis,cis-delta17,35-3-oxo-C54:2-[acp] + NADPH <-> a cis,cis-delta17,35-3-hydroxyC54:2-[acp] + NADP(+) in the intracellular. MNXR64025_i (EC 1.1.1.100), encoded by MetaCyc_GH75_1388_MONOMER.
- H(+) + a cis,cis-delta5,17-3-oxo-C36:2-[acp] + NADPH <-> a cis,cis-delta5,17-3-hydroxyC36:2[acp] + NADP(+) in the intracellular. MNXR64058_i (EC 1.1.1.100), encoded by MetaCyc_GH75_1388_MONOMER.
- H(+) + a cis,cis-delta11,23-3-oxo-C42:2-[acp] + NADPH <-> a cis,cis-delta11,23-3-hydroxyC42:2-[acp] + NADP(+) in the intracellular. MNXR64075_i (EC 1.1.1.100), encoded by MetaCyc_GH75_1388_MONOMER.
- H(+) + NADPH + an acetoacetyl-[acp] <-> NADP(+) + a (R)-3-hydroxybutanoyl-[acp] in the intracellular. MNXR23861_i (EC 1.1.1.100), encoded by MetaCyc_GH75_1388_MONOMER.
- H2O + a crotonyl-[acp] <-> a (R)-3-hydroxybutanoyl-[acp] in the intracellular. MNXR20006_i (EC 4.2.1.59), no gene assigned.
- H(+) + NADPH + 3-oxo-eicosatrienoyl-CoA <-> NADP(+) + 3-hydroxy-eicosatrienoyl-CoA in the intracellular. MNXR62733_i (EC 1.1.1.100), encoded by MetaCyc_GH75_1388_MONOMER.
- H(+) + NADPH + a 3-oxo-hexanoyl-[acp] <-> an (R)-3-hydroxyhexanoyl-[acp] + NADP(+) in the intracellular. MNXR23864_i (EC 1.1.1.100), no gene assigned.
- H2O + a trans hex-2-enoyl-[acp] <-> an (R)-3-hydroxyhexanoyl-[acp] in the intracellular. MNXR23865_i (EC 4.2.1.59), no gene assigned.
- H(+) + a 3-oxo-cis-Δ9-hexadecenoyl-[acp] + NADPH <-> a 3R-hydroxy cis Δ9-hexadecenoyl-[acp] + NADP(+) in the intracellular. MNXR20969_i (EC 1.1.1.100), no gene assigned.
- a 3R-hydroxy cis Δ9-hexadecenoyl-[acp] <-> a trans-Δ3-cis-Δ9-hexadecenoyl-[acp] + H2O in the intracellular. MNXR20970_i (EC 4.2.1.59), no gene assigned.
- H(+) + NADPH + a 3-oxo-docosapentaenoyl [acp] <-> NADP(+) + 3R-hydroxy-docosapentaenoyl [acp] in the intracellular. MNXR62742_i (EC 1.1.1.100), no gene assigned.
- H(+) + a cis,cis-delta7,25-3-oxo-C44:2-[acp] + NADPH <-> a cis,cis-delta7,25-3-hydroxyC44:2-[acp] + NADP(+) in the intracellular. MNXR64056_i (EC 1.1.1.100), encoded by MetaCyc_GH75_1388_MONOMER.
- H(+) + a cis,cis-delta15,33-3-oxo-C52:2-[acp] + NADPH <-> a cis,cis-delta15,33-3-hydroxy C52:2-[acp] + NADP(+) in the intracellular. MNXR64017_i (EC 1.1.1.100), encoded by MetaCyc_GH75_1388_MONOMER.
- H(+) + a cis,cis-delta5,23-3-oxo-C42:2-[acp] + NADPH <-> a cis,cis-delta5,23-3-hydroxyC42:2-[acp] + NADP(+) in the intracellular. MNXR64024_i (EC 1.1.1.100), encoded by MetaCyc_GH75_1388_MONOMER.
- H(+) + a cis,cis-delta19,31-3-oxo-C50:2-[acp] + NADPH <-> a cis,cis-delta19,31-3-hydroxyC50:2-[acp] + NADP(+) in the intracellular. MNXR64091_i (EC 1.1.1.100), encoded by MetaCyc_GH75_1388_MONOMER.
- H(+) + a 3-oxo-pimelyl-[acp] methyl ester + NADPH <-> a 3R-hydroxypimelyl-[acp] methyl ester + NADP(+) in the intracellular. MNXR21510_i (EC 1.1.1.100), no gene assigned.
- H(+) + a cis-vaccen-2-enoyl-[acp] + NADPH <-> a cis-vaccenoyl-[acp] + NADP(+) in the intracellular. MNXR23894_i, no gene assigned.
- H(+) + cis-vaccenate + holo-[acyl-carrier protein] <-> a cis-vaccenoyl-[acp] + H2O in the intracellular. MNXR37890_i (EC 3.1.2.14), no gene assigned.
- H(+) + a cis,cis-delta7,19-3-oxo-C38:2-[acp] + NADPH <-> a cis,cis-delta7,19-3-hydroxyC38:2-[acp] + NADP(+) in the intracellular. MNXR64040_i (EC 1.1.1.100), encoded by MetaCyc_GH75_1388_MONOMER.
- H(+) + a cis,cis-delta21,39-3-oxo-C58:2-[acp] + NADPH <-> a cis,cis-delta21,39-3-hydroxyC58:2-[acp] + NADP(+) in the intracellular. MNXR64074_i (EC 1.1.1.100), encoded by MetaCyc_GH75_1388_MONOMER.
- H(+) + a cis,cis-delta11,29-3-oxo-C48:2-[acp] + NADPH <-> a cis,cis-delta11,29-3-hydroxy C48:2-[acp] + NADP(+) in the intracellular. MNXR64085_i (EC 1.1.1.100), encoded by MetaCyc_GH75_1388_MONOMER.
- H(+) + a 3-oxo-cis-Δ7-tetradecenoyl-[acp] + NADPH <-> a 3R-hydroxy cis Δ7-tetradecenoyl-[acp] + NADP(+) in the intracellular. MNXR20965_i (EC 1.1.1.100), encoded by MetaCyc_GH75_1388_MONOMER.
- a 3R-hydroxy cis Δ7-tetradecenoyl-[acp] <-> a trans-Δ3-cis-Δ7-tetradecenoyl-[acp] + H2O in the intracellular. MNXR20966_i (EC 4.2.1.59), no gene assigned.
- H(+) + a 3-oxo-cis-vaccenoyl-[acp] + NADPH <-> a (R)-3-hydroxy-cis-vaccenoyl-[acp] + NADP(+) in the intracellular. MNXR23892_i (EC 1.1.1.100), no gene assigned.
- a (R)-3-hydroxy-cis-vaccenoyl-[acp] <-> a cis-vaccen-2-enoyl-[acp] + H2O in the intracellular. MNXR23893_i (EC 4.2.1.59), no gene assigned.
- H(+) + a cis,cis-delta13,25-3-oxo-C44:2-[acp] + NADPH <-> a cis,cis-delta13,25-3-hydroxyC44:2-[acp] + NADP(+) in the intracellular. MNXR64031_i (EC 1.1.1.100), encoded by MetaCyc_GH75_1388_MONOMER.
- H(+) + a cis-delta11-3-oxo-C30:1-[acp] + NADPH <-> a cis-delta11-3-hydroxyC30:1-[acp] + NADP(+) in the intracellular. MNXR64021_i (EC 1.1.1.100), no gene assigned.
- H(+) + a cis-delta9-3-oxo-C28:1-[acp] + NADPH <-> a cis-delta9-3-hydroxyC28:1-[acp] + NADP(+) in the intracellular. MNXR64035_i (EC 1.1.1.100), no gene assigned.
- H(+) + a cis,cis-delta17,29-3-oxo-C48:2-[acp] + NADPH <-> a cis,cis-delta17,29-3-hydroxyC48:2-[acp] + NADP(+) in the intracellular. MNXR64079_i (EC 1.1.1.100), encoded by MetaCyc_GH75_1388_MONOMER.
- a cis-Δ3-decenoyl-[acp] + a malonyl-[acp] <-> a 3-oxo-cis-Δ5-dodecenoyl-[acp] + CO(2) + holo-[acyl-carrier protein] in the intracellular. MNXR37931_i, no gene assigned.
- a cis-delta7-C26:1-[acp] + a malonyl-[acp] <-> a cis-delta9-3-oxo-C28:1-[acp] + CO(2) + holo-[acyl-carrier protein] in the intracellular. MNXR64033_i (EC 2.3.1.41), no gene assigned.
- a 3-oxo-cis-vaccenoyl-[acp] + CO(2) + holo-[acyl-carrier protein] <-> a palmitoleoyl-[acp] + a malonyl-[acp] in the intracellular. MNXR36778_i (EC 2.3.1.179), no gene assigned.
- a 3-oxo-glutaryl-[acp] methyl ester + CoA + CO(2) <-> a malonyl-[acp] + malonyl-CoA methyl ester in the intracellular. MNXR62388_i (EC 2.3.1.180), no gene assigned.
- a 3-oxo-petroslinoyl-[acp] + CO(2) + holo-[acyl-carrier protein] <-> a Δ4-hexadecenoyl-[acp] + a malonyl-[acp] in the intracellular. MNXR37790_i, no gene assigned.
- H(+) + holo-[acyl-carrier protein] + malonyl-CoA <-> CoA + a malonyl-[acp] in the intracellular. MNXR62017_i (EC 2.3.1.39), encoded by MetaCyc_GH75_784_MONOMER.
- H2O + a stearoyl-[acp] <-> H(+) + stearate + holo-[acyl-carrier protein] in the intracellular. MNXR63775_i (EC 3.1.2.14), no gene assigned.
- stearate + ATP + holo-[acyl-carrier protein] <-> diphosphate(3-) + AMP + a stearoyl-[acp] in the intracellular. MNXR62886_i (EC 6.2.1.20), no gene assigned.
- 1-palmitoyl-sn-glycerol 3-phosphate + a palmitoyl-[acp] <-> dipalmitoyl phosphatidate + holo-[acyl-carrier protein] in the intracellular. MNXR38007_i (EC 2.3.1.51), no gene assigned.
- (S)-3-methyl-2-oxovalerate + an [apo BCAA dehydrogenase E2 protein] N6-lipoyl-L-lysine <-> [lipoamide acyltransferase] N6-S-[2-methylbutanoyl]dihydrolipoyl-L-lysine + CO(2) in the intracellular. MNXR20554_i (EC 1.2.4.4), encoded by MetaCyc_GH75_1195_MONOMER.
- 2-methylbutanoyl-CoA + an [apo BCAA dehydrogenase E2 protein] N6-dihydrolipoyl-L-lysine <-> [lipoamide acyltransferase] N6-S-[2-methylbutanoyl]dihydrolipoyl-L-lysine + CoA in the intracellular. MNXR37192_i (EC 2.3.1.168), no gene assigned.
- H(+) + pyruvate + a [pyruvate dehydrogenase E2 protein] N6-lipoyl-L-lysine <-> CO(2) + a [pyruvate dehydrogenase E2 protein] N6-S-acetyldihydrolipoyl-L-lysine in the intracellular. MNXR24112_i (EC 1.2.4.1), encoded by MetaCyc_GH75_1233_MONOMER or MetaCyc_GH75_1232_MONOMER.
- Thiamine diphosphate + a [pyruvate dehydrogenase E2 protein] N6-S-acetyldihydrolipoyl-L-lysine <-> a [pyruvate dehydrogenase E2 protein] N6-lipoyl-L-lysine + 2-Hydroxyethyl-ThPP in the intracellular. MNXR62612_i, encoded by MetaCyc_GH75_1233_MONOMER or MetaCyc_GH75_1232_MONOMER.
- CoA + (S)-3-methyl-2-oxovalerate + NAD(+) <-> NADH(2-) + CO(2) + 2-methylbutanoyl-CoA in the intracellular. (S)-3-methyl-2-oxopentanoate:NAD+ 2-oxidoreductase (CoA-methylbutanoylating) (EC 1.2.1.-, 1.2.1.25), encoded by MetaCyc_GH75_1232_MONOMER.
- an oxidized electron-transfer flavoprotein + 2-methylbutanoyl-CoA <-> a reduced electron-transfer flavoprotein + 2-methylbut-2-enoyl-CoA in the intracellular. MNXR36760_i (EC 1.3.8.5), no gene assigned.
- crotonoyl-CoA(4-) + a reduced electron-transfer flavoprotein <-> an oxidized electron-transfer flavoprotein + butanoyl-CoA in the intracellular. MNXR20180_i (EC 1.3.8.1), no gene assigned.
- acetoacetate + butanoyl-CoA <-> butyrate + acetoacetyl-CoA in the intracellular. MNXR61623_i (EC 2.8.3.9), no gene assigned.